One subsystem of wMC1 (hongzhonglu/digital_cell_course), a genome-scale metabolic model of Saccharomyces cerevisiae S288C: 10 reactions and 2 genes.
The model file names no subsystems; reactions are grouped by the subsystem or pathway that their identifiers have in BiGG, VMH, KEGG or MetaCyc, so a group may be only a fragment of its pathway.

reaction | equation | compartment | EC | gene rule | PMID
fatty acyl-CoA transport via ABC system (C12:0) | ATP [cytoplasm] + H2O [cytoplasm] + lauroyl-CoA [cytoplasm] => ADP [cytoplasm] + H+ [cytoplasm] + lauroyl-CoA [peroxisome] + phosphate [cytoplasm] | several | - | PXA2 [YKL188C] and PXA1 [YPL147W] | -
fatty acyl-CoA transport via ABC system (C14:0) | ATP [cytoplasm] + H2O [cytoplasm] + myristoyl-CoA [cytoplasm] => ADP [cytoplasm] + H+ [cytoplasm] + myristoyl-CoA [peroxisome] + phosphate [cytoplasm] | several | - | PXA2 [YKL188C] and PXA1 [YPL147W] | -
fatty acyl-CoA transport via ABC system (C16:0) | ATP [cytoplasm] + H2O [cytoplasm] + palmitoyl-CoA [cytoplasm] => ADP [cytoplasm] + H+ [cytoplasm] + palmitoyl-CoA [peroxisome] + phosphate [cytoplasm] | several | - | PXA2 [YKL188C] and PXA1 [YPL147W] | -
fatty acyl-CoA transport via ABC system (C16:1) | ATP [cytoplasm] + H2O [cytoplasm] + palmitoleoyl-CoA(4-) [cytoplasm] => ADP [cytoplasm] + H+ [cytoplasm] + phosphate [cytoplasm] + palmitoleoyl-CoA(4-) [peroxisome] | several | - | PXA2 [YKL188C] and PXA1 [YPL147W] | -
fatty acyl-CoA transport via ABC system (C18:0) | ATP [cytoplasm] + H2O [cytoplasm] + stearoyl-CoA [cytoplasm] => ADP [cytoplasm] + H+ [cytoplasm] + phosphate [cytoplasm] + stearoyl-CoA [peroxisome] | several | - | PXA2 [YKL188C] and PXA1 [YPL147W] | -
fatty acyl-CoA transport via ABC system (C18:1) | ATP [cytoplasm] + H2O [cytoplasm] + oleoyl-CoA [cytoplasm] => ADP [cytoplasm] + H+ [cytoplasm] + oleoyl-CoA [peroxisome] + phosphate [cytoplasm] | several | - | PXA2 [YKL188C] and PXA1 [YPL147W] | -
fatty acyl-CoA transport via ABC system (C20:0) | ATP [cytoplasm] + H2O [cytoplasm] + icosanoyl-CoA [cytoplasm] => ADP [cytoplasm] + H+ [cytoplasm] + phosphate [cytoplasm] + icosanoyl-CoA [peroxisome] | several | - | PXA2 [YKL188C] and PXA1 [YPL147W] | -
fatty acyl-CoA transport via ABC system (C22:0) | ATP [cytoplasm] + H2O [cytoplasm] + docosanoyl-CoA [cytoplasm] => ADP [cytoplasm] + H+ [cytoplasm] + phosphate [cytoplasm] + docosanoyl-CoA [peroxisome] | several | - | PXA2 [YKL188C] and PXA1 [YPL147W] | -
fatty acyl-CoA transport via ABC system (C24:0) | ATP [cytoplasm] + H2O [cytoplasm] + tetracosanoyl-CoA [cytoplasm] => ADP [cytoplasm] + H+ [cytoplasm] + phosphate [cytoplasm] + tetracosanoyl-CoA [peroxisome] | several | - | PXA2 [YKL188C] and PXA1 [YPL147W] | -
fatty acyl-CoA transport via ABC system (C26:0) | ATP [cytoplasm] + H2O [cytoplasm] + hexacosanoyl-CoA [cytoplasm] => ADP [cytoplasm] + H+ [cytoplasm] + hexacosanoyl-CoA [peroxisome] + phosphate [cytoplasm] | several | - | PXA2 [YKL188C] and PXA1 [YPL147W] | -

Genes: PXA2, PXA1

Subsystem: ABC transporters